One subsystem of Path2Models BMID000000141532, a genome-scale metabolic model of Coxiella burnetii (strain Dugway 5J108-111): 10 reactions and 10 genes.
The model assigns no subsystems; reactions are grouped by the KEGG pathway of their KEGG reaction, so a group may be only a fragment of its pathway. Arrows are two-way because the pipeline did not curate directions.

1. ATP:FMN adenylyltransferase, EC 2.7.7.2
   H(+) + ATP + flavin mononucleotide <-> diphosphate(3-) + FAD  (intracellular)
   Genes: CBUD_1675 or MetaCyc_GJTP_1772_MONOMER
   KEGG R00161

2. GTP 7,8-8,9-dihydrolase (diphosphate-forming), EC 3.5.4.25
   3 H2O + GTP <-> 2 H(+) + diphosphate(3-) + formate + 2,5-diamino-4-hydroxy-6-(5-phosphonatoribosylamino)pyrimidine(3-)  (intracellular)
   Genes: CBUD_0658 or MetaCyc_GJTP_700_MONOMER
   KEGG R00425

3. 2,5-Diamino-6-hydroxy-4-(5-phosphoribosylamino)-pyrimidine 2-aminohydrolase, EC 3.5.4.26
   H(+) + H2O + 2,5-diamino-4-hydroxy-6-(5-phosphonatoribosylamino)pyrimidine(3-) <-> NH4(+) + 5-amino-6-(5-phospho-D-ribosylamino)uracil  (intracellular)
   Genes: CBUD_0655 or MetaCyc_GJTP_696_MONOMER
   KEGG R03459

4. 5-amino-6-(5-phosphoribitylamino)uracil:NADP+ 1'-oxidoreductase, EC 1.1.1.193
   H(+) + 5-amino-6-(5-phospho-D-ribosylamino)uracil + NADPH <-> 5-amino-6-(5-phospho-D-ribitylamino)uracil + NADP(+)  (intracellular)
   Genes: CBUD_0655 or MetaCyc_GJTP_696_MONOMER
   KEGG R03458

5. R07280, EC 3.1.3.-
   5-amino-6-(D-ribitylamino)uracil + phosphate <-> 5-amino-6-(5-phospho-D-ribitylamino)uracil + H2O  (intracellular)
   KEGG R07280

6. D-ribulose 5-phosphate formate-lyase (L-3,4-dihydroxybutan-2-one 4-phosphate-forming), EC 4.1.99.12
   H(+) + 1-deoxy-L-glycero-tetrulose 4-phosphate + formate <-> D-ribulose 5-phosphate(2-)  (intracellular)
   Genes: CBUD_0658 or MetaCyc_GJTP_700_MONOMER
   KEGG R07281

7. ATP:riboflavin 5'-phosphotransferase, EC 2.7.1.26
   H(+) + flavin mononucleotide + ADP <-> riboflavin + ATP  (intracellular)
   Genes: CBUD_1675 or MetaCyc_GJTP_1772_MONOMER
   KEGG R00549

8. 6,7-Dimethyl-8-(1-D-ribityl)lumazine:6,7-dimethyl-8-(1-D-ribityl)lumazine 2,3-butanediyltransferase, EC 2.5.1.9
   H(+) + riboflavin + 5-amino-6-(D-ribitylamino)uracil <-> H(+) + 2 6,7-dimethyl-8-(1-D-ribityl)lumazine  (intracellular)
   Genes: CBUD_0657 or MetaCyc_GJTP_699_MONOMER or MetaCyc_GJTP_701_MONOMER
   KEGG R00066

9. 5-amino-6-(D-ribitylamino)uracil butanedionetransferase, EC 2.5.1.78, 2.5.1.9
   H(+) + 6,7-dimethyl-8-(1-D-ribityl)lumazine + 2 H2O + phosphate <-> H(+) + 1-deoxy-L-glycero-tetrulose 4-phosphate + 5-amino-6-(D-ribitylamino)uracil  (intracellular)
   Genes: CBUD_0659 or MetaCyc_GJTP_701_MONOMER
   KEGG R04457

10. CTP:riboflavin 5'-phosphotransferase, EC 2.7.1.161
   H(+) + CDP + flavin mononucleotide <-> riboflavin + CTP(3-)  (intracellular)
   Genes: CBUD_1675
   KEGG R08574

Subsystem: Riboflavin metabolism